One subsystem of NT5007 (franciscozorrilla/melanie_screen_GEMs), a genome-scale metabolic model of an organism or community that the file does not name: 8 reactions.
The model file names no subsystems; reactions are grouped by the subsystem or pathway that their identifiers have in BiGG, VMH, KEGG or MetaCyc, so a group may be only a fragment of its pathway.

- 3-(4-Hydroxyphenyl)pyruvate + O2 -> CO2 + Homogentisate in the cytosol. 4 Hydroxyphenylpyruvateoxygen oxidoreductase (EC 1.13.11.27), no gene assigned.
- O2 + Homogentisate -> H+ + 4 Maleylacetoacetate in the cytosol. Homogentisateoxygen 1 2 oxidoreductase  decyclizing (EC 1.13.11.5), no gene assigned.
- 4 Maleylacetoacetate -> 4 Fumarylacetoacetate in the cytosol. Maleylacetoacetate isomerase (EC 5.2.1.2), no gene assigned.
- H2O + 4 Fumarylacetoacetate -> Acetoacetate + Fumarate + H+ in the cytosol. Fumarylacetoacetase (EC 3.7.1.2), no gene assigned.
- H2O + NAD+ + 2-Hydroxy-5-carboxymethylmuconate-Semialdehyde -> 2 H+ + NADH + 5-Carboxymethyl-2-hydroxymuconate in the cytosol. 4 carboxy 2 hydroxymuconate 6 semialdehyde dehydrogenase (EC 1.2.1.60), no gene assigned.
- 5-Carboxymethyl-2-hydroxymuconate -> 5-Carboxy-2-oxohept-3-enedioate in the cytosol. 5 carboxymethyl 2 hydroxymuconate delta isomerase (EC 5.3.3.10), no gene assigned.
- H+ + 5-Carboxy-2-oxohept-3-enedioate -> CO2 + 2-Hydroxyhepta-2-4-dienedioate in the cytosol. 5 carboxy 2 oxohept 3 enedioate decarboxylation, no gene assigned.
- H2O + 2-Oxohept-3-ene-1,7-dioate -> 2,4-Dihydroxyhept-2-enedioate in the cytosol. 2-oxo-hept-3-ene-1,7-dioate hydratase (EC 4.2.1.-), no gene assigned.

Subsystem: Tyrosine metabolism